Achromobacter xylosoxidans GCA_001299015.1 (cristalzucsd/Achromobacter_xylosoxidans): Intracellular demand
Organism: Achromobacter xylosoxidans
6 reactions.
The model file names no subsystems; reactions are grouped by the subsystem or pathway that their identifiers have in BiGG, VMH, KEGG or MetaCyc, so a group may be only a fragment of its pathway.

Boundary reactions, cytoplasm, leaves the system: S-Adenosyl-4-methylthio-2-oxobutanoate; 5'-deoxyribose; Oxamate; Aminoacetaldehyde; P-Cresol; (2R,4S)-2-methyl-2,3,3,4-tetrahydroxytetrahydrofuran.